AGORA2 Helicobacter pylori NAK7: Citric acid cycle
Organism: Helicobacter pylori NAK7
15 reactions and 16 genes.
Reactions are grouped by the subsystem they have in other AGORA2 strains.

1. aconitase (half-reaction A, Citrate hydro-lyase), EC 4.2.1.3
   Citrate ⇌ cis-Aconitate + H2O  (cytoplasm)
   Genes: H047_RS0103875

2. aconitase (half-reaction B, Isocitrate hydro-lyase), EC 4.2.1.3
   cis-Aconitate + H2O ⇌ Isocitrate  (cytoplasm)
   Genes: H047_RS0103875

3. Isocitrate Dehydrogenase (NADP), EC 1.1.1.42
   Isocitrate + NADP+ → 2-Oxoglutarate + CO2 + NADPH  (cytoplasm)
   Genes: 1282880.3.1257_7.peg

4. 2-oxoglutarate synthase (rev), EC 1.2.7.3
   CO2 + Reduced ferredoxin + Succinyl-CoA ⇌ 2-Oxoglutarate + CoA + Oxidized ferredoxin + H+  (cytoplasm)
   Genes: 1282880.3.1036_17.peg or 1282880.3.1038_14.peg or 1282880.3.1039_16.peg

5. Oxaloacetate synthase, reversible, EC 2.3.3.1, 2.3.3.3, 4.1.3.7
   Citrate + CoA + H+ ⇌ Acetyl-CoA + H2O + Oxaloacetate  (cytoplasm)
   Genes: 1282880.3.1256.peg

6. (S)-Malate:FAD oxidoreductase, EC 1.1.5.4
   FAD + L-malate ⇌ FADH2 + Oxaloacetate  (cytoplasm)
   Genes: H047_RS0106740 or WP_024112709.1

7. ITP oxaloacetate carboxy lyase adding ITP phosphoenolpyruvate forming, irreversible
   ITP(3-) + Oxaloacetate → CO2 + IDP(3-) + Phosphoenolpyruvate  (cytoplasm)
   Genes: H047_RS0104205

8. succinate dehyrdogenase, EC 1.3.99.1
   FADH2 + Ubiquinone-8 ⇌ FAD + Ubiquinol-8  (cytoplasm)
   Genes: H047_RS0103520 and H047_RS0103515

9. fumarate reductase, EC 1.3.99.1
   Fumarate + Menaquinol 8 → Menaquinone 8 + Succinate  (cytoplasm)
   Genes: 1282880.3.693_22.peg or 1282880.3.694_25.peg

10. Malate dehydrogenase (menaquinone 8 as acceptor), EC 1.1.5.4
   L-malate + Menaquinone 8 → Menaquinol 8 + Oxaloacetate  (cytoplasm)
   Genes: 1282880.3.1319_40.peg

11. succinate dehydrogenase, EC 1.3.5.2
   FAD + Succinate ⇌ FADH2 + Fumarate  (cytoplasm)
   Genes: (H047_RS0103520 and H047_RS0103515 and unknown gene) or WP_024112240.1

12. fumarate reductase, EC 1.3.99.1
   2-Demethylmenaquinol 8 + Fumarate → 2-Demethylmenaquinone 8 + Succinate  (cytoplasm)
   Genes: 1282880.3.693_22.peg or 1282880.3.694_25.peg

13. fumarate reductase, EC 1.3.99.1
   Fumarate + Ubiquinol-8 → Ubiquinone-8 + Succinate  (cytoplasm)

14. Fumarase, EC 4.2.1.2
   Fumarate + H2O ⇌ L-malate  (cytoplasm)
   Genes: 1282880.3.202_36.peg

15. Malate dehydrogenase (ubiquinone 8 as acceptor), EC 1.1.5.4
   L-malate + Ubiquinone-8 → Oxaloacetate + Ubiquinol-8  (cytoplasm)
   Genes: 1282880.3.1319_40.peg

Genes: H047_RS0103875, 1282880.3.693_22.peg, 1282880.3.694_25.peg, 1282880.3.202_36.peg, 1282880.3.1257_7.peg, H047_RS0106740, WP_024112709.1, 1282880.3.1319_40.peg, H047_RS0104205, 1282880.3.1256.peg, 1282880.3.1036_17.peg, 1282880.3.1038_14.peg, 1282880.3.1039_16.peg, H047_RS0103520, H047_RS0103515, WP_024112240.1